Glutathione metabolism in Campylobacter hominis ATCC BAA-381
Subsystem of 360107.7 (emmamglass/ProbioticsAndWomensHealth), a genome-scale metabolic model of Campylobacter hominis ATCC BAA-381. It holds 3 reactions and 3 genes.
The model file names no subsystems; reactions are grouped by the subsystem or pathway that their identifiers have in BiGG, VMH, KEGG or MetaCyc, so a group may be only a fragment of its pathway.
Identifiers like cha:CHAB381_1135 are KEGG genes, often of other species, which seem to stand in for this genome's matching genes.

- NADP + Isocitrate → NADPH + CO2 + 2-Oxoglutarate in the cytosol. Isocitrate Dehydrogenase (Nadp+) (EC 1.1.1.42), encoded by cha:CHAB381_1135.
- R-S-Cysteinylglycine + H2O ⇌ R-S-Alanine + Glycine in the cytosol. Cytosol Aminopeptidase (EC 3.4.11.1, 3.4.11.2, 3.4.11.23), encoded by cha:CHAB381_1046 or cha:CHAB381_0810.
- Cys-Gly + H2O ⇌ Glycine + L-Cysteine in the cytosol. L-cysteinylglycine dipeptidase (EC 3.4.11.1, 3.4.11.2, 3.4.11.23), encoded by cha:CHAB381_1046 or cha:CHAB381_0810.